One subsystem of PheL1_transposed_filled_constrained (YahyaFarooqi/AntiGEM), a genome-scale metabolic model of Bacillus subtilis subsp. subtilis str. 168: 9 reactions and 13 genes.
The model file names no subsystems; reactions are grouped by the subsystem or pathway that their identifiers have in BiGG, VMH, KEGG or MetaCyc, so a group may be only a fragment of its pathway.

reaction | equation | compartment | EC | gene rule | PMID
Lipoteichoic acid synthesis  n24   linked  glucose substituted | 2400 CDPglycerol + Diglucosyl 1 2 diacylglycerol + 2400 UDPglucose → 2400 CMP + 4800 H+ + Lipoteichoic acid n24 linked glucose substituted + 2400 UDP | cytosol | - | - | -
Lipoteichoic acid synthesis  n24   linked  N acetylglucosamine substituted | 2400 CDPglycerol + Diglucosyl 1 2 diacylglycerol + 2400 UDP-N-acetyl-D-glucosamine → 2400 CMP + 4800 H+ + Lipoteichoic acid n24 linked N acetyl D glucosamine + 2400 UDP | cytosol | - | - | -
Lipoteichoic acid synthesis  n24   linked  unsubstituted | 2400 CDPglycerol + Diglucosyl 1 2 diacylglycerol → 2400 CMP + 2400 H+ + Lipoteichoic acid n24 linked unsubstituted | cytosol | - | - | -
Lipoteichoic acid synthesis  n24   unliked  D alanine substituted | 2400 D-Alanine + 2400 ATP + 2400 CDPglycerol + Diglucosyl 1 2 diacylglycerol + 2400 H2O → 2400 AMP + 2400 CMP + 4800 H+ + Lipoteichoic acid n24 linked D alanine substituted + 2400 Diphosphate | cytosol | - | dltA and dltB and dltC and dltD | -
Peptidoglycan subunit synthesis | Undecaprenyl-diphospho-N-acetylmuramoyl-(N-acetylglucosamine)-L-ala-D-glu-meso-2,6-diaminopimeloyl-D-ala-D-ala → H+ + Peptidoglycan subunit of Bacillus subtilis + Undecaprenyl diphosphate | cytosol | - | - | -
Glycerol teichoic acid  n45   unlinked  unsubstituted | 45 CDPglycerol + UDP-N-acetyl-D-glucosamine + UDP-N-acetyl-D-mannosamine → 45 CMP + Glycerol teichoic acid n45 unlinked unsubstituted + 46 H+ + UDP + UMP | cytosol | - | tagA and tagB and tagF and tagG and tagH and tagO | -
Minor teichoic acid synthesis  n30 | 30 H2O + 30 UDP N acetyl D galactosamine + 30 UDPglucose → 60 H+ + Minor teichoic acid acetylgalactosamine glucose phosphate n30 + 30 UDP + 30 UMP | cytosol | - | ggaA and ggaB | -
Glycerol teichoic acid  n45   unlinked  D ala substituted | 45 D-Alanine + 45 ATP + 45 CDPglycerol + 45 H2O + UDP-N-acetyl-D-glucosamine + UDP-N-acetyl-D-mannosamine → 45 AMP + 45 CMP + Glycerol teichoic acid n45 unlinked D ala substituted + 91 H+ + 45 Diphosphate + UDP + UMP | cytosol | - | dltA and dltB and dltC and dltD and tagA and tagB and tagF and tagG and tagH and tagO | -
Glycerol teichoic acid  n45   unlinked  glucose substituted | 45 CDPglycerol + H2O + UDP-N-acetyl-D-glucosamine + UDP-N-acetyl-D-mannosamine + 45 UDPglucose → 45 CMP + Glycerol teichoic acid n45 unlinked glucose substituted + 91 H+ + 46 UDP + UMP | cytosol | - | tagA and tagB and tagE and tagF and tagG and tagH and tagO | -

Subsystem: Cell wall